AGORA2 Escherichia coli 179550: Terpenoid backbone biosynthesis
Organism: Escherichia coli 179550
20 reactions and 16 genes.

1. 1-deoxy-D-xylulose 5-phosphate synthase, EC 4.1.3.37
   Glyceraldehyde 3-phosphate + H+ + Pyruvate => CO2 + 1-deoxy-D-xylulose 5-phosphate  (cytosol)
   Genes: 1116109.3.784.peg

2. 1-deoxy-D-xylulose reductoisomerase, reversible, EC 1.1.1.267
   1-deoxy-D-xylulose 5-phosphate + H+ + NADPH <=> 2-C-methyl-D-erythritol 4-phosphate + NADP+  (cytosol)
   Genes: EC179550_RS03185 or WP_000811923.1

3. 2-C-methyl-D-erythritol 4-phosphate cytidylyltransferase, EC 2.7.7.60
   2-C-methyl-D-erythritol 4-phosphate + CTP + H+ => 4-(cytidine 5-diphospho)-2-C-methyl-D-erythritol + Diphosphate  (cytosol)
   Genes: EC179550_RS16760 or WP_000246138.1

4. 4-(cytidine 5-diphospho)-2-C-methyl-D-erythritol kinase, EC 2.7.1.148
   4-(cytidine 5-diphospho)-2-C-methyl-D-erythritol + ATP => 2-phospho-4-(cytidine 5-diphospho)-2-C-methyl-D-erythritol + ADP + H+  (cytosol)
   Genes: EC179550_RS09145

5. 2-C-methyl-D-erythritol 2,4-cyclodiphosphate synthase, EC 4.6.1.12
   2-phospho-4-(cytidine 5-diphospho)-2-C-methyl-D-erythritol => 2-C-methyl-D-erythritol 2,4-cyclodiphosphate + CMP  (cytosol)
   Genes: EC179550_RS16755 or WP_001219242.1

6. 2C-methyl-D-erythritol 2,4 cyclodiphosphate dehydratase, EC 1.17.7.1
   2-C-methyl-D-erythritol 2,4-cyclodiphosphate + NADH => 1-hydroxy-2-methyl-2-(E)-butenyl 4-diphosphate + H2O + NAD+  (cytosol)
   Genes: EC179550_RS15665

7. 1-hydroxy-2-methyl-2-(E)-butenyl 4-diphosphate reductase (dmpp), EC 1.17.1.2
   1-hydroxy-2-methyl-2-(E)-butenyl 4-diphosphate + H+ + NADH => Dimethylallyl diphosphate + H2O + NAD+  (cytosol)
   Genes: WP_001166395.1 or EC179550_RS02445

8. Dimethylallyl-diphosphate:aspulvinone-E dimethylallyltransferase
   Aspulvinone E + 2 Dimethylallyl diphosphate <=> Aspulvinone H + 2 Diphosphate  (cytosol)
   Genes: EC179550_RS24180

9. 4-hydroxy-3-methylbut-2-enyl diphosphate reductase (NADP), reversible, EC 1.17.1.2
   1-hydroxy-2-methyl-2-(E)-butenyl 4-diphosphate + H+ + NADPH <=> Dimethylallyl diphosphate + H2O + NADP+  (cytosol)
   Genes: EC179550_RS02445 or WP_001166395.1

10. dimethylallyl-diphosphate:leachianone-G 2-dimethylallyltransferase
   Dimethylallyl diphosphate + Leachianone G <=> Diphosphate + Sophoraflavanone G  (cytosol)
   Genes: EC179550_RS24845

11. dimethylallyl-diphosphate:naringenin 8-dimethylallyltransferase
   Dimethylallyl diphosphate + Naringenin <=> Flavaprenin + Diphosphate  (cytosol)
   Genes: EC179550_RS23610

12. 1-hydroxy-2-methyl-2-(E)-butenyl 4-diphosphate reductase (ipdp), EC 1.17.1.2
   1-hydroxy-2-methyl-2-(E)-butenyl 4-diphosphate + H+ + NADH => H2O + Isopentenyl diphosphate + NAD+  (cytosol)
   Genes: EC179550_RS02445 or WP_001166395.1

13. geranylgeranyltranstransferase, EC 2.5.1.81
   2-trans,6-trans,10-trans-geranylgeranyl diphosphate(3-) + Isopentenyl diphosphate => all-trans-Pentaprenyl diphosphate + Diphosphate  (cytosol)
   Genes: EC179550_RS19785

14. trans-pentaprenyltranstransferase, EC 2.5.1.90
   Isopentenyl diphosphate + all-trans-Pentaprenyl diphosphate => all-trans-Hexaprenyl diphosphate + Diphosphate  (cytosol)
   Genes: EC179550_RS19785

15. trans-hexaprenyltranstransferase, EC 2.5.1.30
   all-trans-Hexaprenyl diphosphate + Isopentenyl diphosphate => all-trans-Heptaprenyl diphosphate + Diphosphate  (cytosol)
   Genes: EC179550_RS19785

16. all-trans-Heptaprenyltransferase, EC 2.5.1.90
   all-trans-Heptaprenyl diphosphate + Isopentenyl diphosphate => all-trans-Octaprenyl diphosphate + Diphosphate  (cytosol)
   Genes: EC179550_RS19785

17. prenyl transferase, EC 2.5.1.30
   Farnesyl diphosphate + 4 Isopentenyl diphosphate => all-trans-Heptaprenyl diphosphate + 4 Diphosphate  (cytosol)

18. isopentenyl-diphosphateNAD(P)+ oxidoreductase, EC 1.17.1.2
   1-hydroxy-2-methyl-2-(E)-butenyl 4-diphosphate + H+ + NADPH => H2O + Isopentenyl diphosphate + NADP+  (cytosol)
   Genes: EC179550_RS02445 or WP_001166395.1

19. S-prenyl-L-cysteine:oxygen oxidoreductase
   H2O + O2 + Prenyl-L-cysteine => L-cysteine + Hydrogen peroxide + Prenal  (cytosol)
   Genes: WP_001295196.1

20. solanesyl-diphosphate:4-hydroxybenzoate nonaprenyltransferase
   4-hydroxybenzoate + all-trans-Nonaprenyl diphosphate; solanesyl diphosphate <=> Nonaprenyl-4-hydroxybenzoate + Diphosphate  (cytosol)
   Genes: EC179550_RS24180